One subsystem of AGORA2 Enterococcus faecalis B1327, a genome-scale metabolic model of Enterococcus faecalis B1327, version 2.01: 24 reactions and 11 genes.

1. Chorismate pyruvate lyase, EC 4.1.3.40
   chorismate => 4-hydroxybenzoate + Pyruvate  (cytosol)

2. Hydroxybenzoate octaprenyltransferase, EC 2.5.1.39
   4-hydroxybenzoate + all-trans-Octaprenyl diphosphate => 3-Octaprenyl-4-hydroxybenzoate + Diphosphate  (cytosol)

3. Octaprenyl-hydroxybenzoate decarboxylase, EC 4.1.1.-
   3-Octaprenyl-4-hydroxybenzoate + H+ => 2-Octaprenylphenol + CO2  (cytosol)

4. 2-Octaprenylphenol hydroxylase (anaerobic)
   2-Octaprenylphenol + 2 ATP + 3 H2O + NAD+ => 2-Octaprenyl-6-hydroxyphenol + 2 ADP + 3 H+ + NADH + 2 phosphate  (cytosol)

5. 2-octaprenyl-6-hydroxyphenol methylase, EC 2.1.1.222, 2.1.1.64
   2-Octaprenyl-6-hydroxyphenol + S-Adenosyl-L-methionine => 2-Octaprenyl-6-methoxyphenol + S-Adenosyl-L-homocysteine + H+  (cytosol)

6. 2-octaprenyl-6-methoxyphenol hydroxylase (anaerobic), EC 1.14.13.-
   2-Octaprenyl-6-methoxyphenol + 2 ATP + 3 H2O + NAD+ => 2-Octaprenyl-6-methoxy-1,4-benzoquinol + 2 ADP + 3 H+ + NADH + 2 phosphate  (cytosol)

7. 2-Octaprenyl-6-methoxy-benzoquinol methylase, EC 2.1.1.201
   2-Octaprenyl-6-methoxy-1,4-benzoquinol + S-Adenosyl-L-methionine => 2-Octaprenyl-3-methyl-6-methoxy- 1,4-benzoquinol + S-Adenosyl-L-homocysteine + H+  (cytosol)

8. 2-Octaprenyl-3-methyl-6-methoxy-1,4-benzoquinol hydroxylase (anaerobic), EC 1.14.13.-
   2-Octaprenyl-3-methyl-6-methoxy- 1,4-benzoquinol + 2 ATP + 3 H2O + NAD+ => 2-Octaprenyl-3-methyl-5-hydroxy-6-methoxy-1,4-benzoquinol + 2 ADP + 3 H+ + NADH + 2 phosphate  (cytosol)

9. 3-Dimethylubiquinonol 3-methyltransferase, EC 2.1.1.64
   2-Octaprenyl-3-methyl-5-hydroxy-6-methoxy-1,4-benzoquinol + S-Adenosyl-L-methionine => S-Adenosyl-L-homocysteine + H+ + Ubiquinol-8  (cytosol)

10. S-adenosylmethione,2-demthylmenaquinone methyltransferase (menaquinone 7)
   S-Adenosyl-L-homocysteine + Menaquinol 7 + NADP+ => 2-Demethylmenaquinone 7 + S-Adenosyl-L-methionine + NADPH  (cytosol)

11. 1,4-dihydroxy-2-naphthoate polyprenyltransferase, EC 2.5.1.74
   2-Demethylmenaquinone 7 + CO2 + NADH + Diphosphate => 1,4-Dihydroxy-2-naphthoate + all-trans-Heptaprenyl diphosphate + NAD+  (cytosol)

12. 1,4-dihydroxy-2-naphthoate octaprenyltransferase
   1,4-Dihydroxy-2-naphthoate + all-trans-Octaprenyl diphosphate => 2-Demethylmenaquinone 8 + CO2 + H+ + Diphosphate  (cytosol)
   Genes: 1151210.3.1714.peg or 1151210.3.2808.peg

13. S-adenosylmethione:2-demthylmenaquinone methyltransferase (menaquinone 8)
   2-Demethylmenaquinone 8 + S-Adenosyl-L-methionine <=> S-Adenosyl-L-homocysteine + H+ + Menaquinone 8  (cytosol)

14. 1,4-dihydroxy-2-naphthoate octaprenyltransferase, EC 2.5.1.74
   1,4-Dihydroxy-2-naphthoate + H+ + all-trans-Octaprenyl diphosphate => 2-Demethylmenaquinol 8 + CO2 + Diphosphate  (cytosol)

15. S-adenosylmethione:2-demthylmenaquinole methyltransferase (menaquinone 8), EC 2.1.1.163
   2-Demethylmenaquinol 8 + S-Adenosyl-L-methionine => S-Adenosyl-L-homocysteine + H+ + Menaquinol 8  (cytosol)

16. 2 succinyl 6 hydroxy 2 4 cyclohexadiene 1 carboxylate synthase, EC 4.2.99.20, 2.2.1.9
   2-Oxoglutarate + H+ + Isochorismate <=> 2-Succinyl-6-hydroxy-2,4-cyclohexadiene-1-carboxylate + CO2 + Pyruvate  (cytosol)

17. O-succinylbenzoate-CoA synthase, EC 4.2.1.-
   2-Succinyl-6-hydroxy-2,4-cyclohexadiene-1-carboxylate => H2O + o-Succinylbenzoate  (cytosol)
   Genes: 1151210.3.173.peg or 1151210.3.577.peg

18. o-succinylbenzoate-CoA ligase, EC 6.2.1.26
   ATP + CoA + o-Succinylbenzoate => AMP + Diphosphate + O-Succinylbenzoyl-CoA  (cytosol)
   Genes: 1151210.3.169.peg

19. 1,4-dihydroxy-2-naphthoyl-CoA synthase
   H+ + O-Succinylbenzoyl-CoA => 1,4-Dihydroxy-2-naphthoyl-CoA + H2O  (cytosol)
   Genes: QAI_RS04940

20. 1,4-dihydroxy-2-naphthoyl-CoA hydrolase
   1,4-Dihydroxy-2-naphthoyl-CoA + H2O => CoA + 1,4-Dihydroxy-2-naphthoate + H+  (cytosol)
   Genes: 1151210.3.167.peg

21. naphthoate synthase, EC 4.1.3.36
   O-Succinylbenzoyl-CoA => CoA + 1,4-Dihydroxy-2-naphthoate  (cytosol)
   Genes: 1151210.3.168.peg

22. isochorismate synthase, EC 5.4.99.6
   chorismate <=> Isochorismate  (cytosol)
   Genes: 1151210.3.170.peg

23. 2-succinyl-5-enolpyruvyl-6-hydroxy-3-cyclohexene-1-carboxylic-acid synthase, EC 2.2.1.9
   2-Oxoglutarate + H+ + Isochorismate => 2-Succinyl-5-enolpyruvyl-6-hydroxy-3-cyclohexene-1-carboxylate + CO2  (cytosol)
   Genes: 1151210.3.171.peg

24. 2-succinyl-6-hydroxy-2,4-cyclohexadiene-1-carboxylate synthase, EC 4.2.99.20
   2-Succinyl-5-enolpyruvyl-6-hydroxy-3-cyclohexene-1-carboxylate => 2-Succinyl-6-hydroxy-2,4-cyclohexadiene-1-carboxylate + Pyruvate  (cytosol)
   Genes: 1151210.3.172.peg

Subsystem: Ubiquinone and other terpenoid-quinone biosynthesis